One subsystem of Lactobacillus plantarum strain FlyG2.1.8 (Tjmoutinho/Lactobacillus), a genome-scale metabolic model of Lactiplantibacillus plantarum: 7 reactions and 6 genes.
The model file names no subsystems; reactions are grouped by the subsystem or pathway that their identifiers have in BiGG, VMH, KEGG or MetaCyc, so a group may be only a fragment of its pathway.

1. UDP-N-acetylmuramoyl-L-alanyl-D-glutamate:L-lysine gamma-ligase (ADP-forming), EC 6.3.2.7
   ATP + L-Lysine + UDP-N-acetylmuramoyl-L-alanyl-D-glutamate ⇌ ADP + Phosphate + H+ + UDP-N-acetylmuramoyl-L-alanyl-D-glutamyl-L-lysine  (cytosol)
   Genes: 1590_._603_._peg_._460

2. Undecaprenyl-diphosphate phosphohydrolase, EC 3.6.1.27
   H2O + Bactoprenyl diphosphate → Phosphate + 2 H+ + Undecaprenylphosphate  (cytosol)
   Genes: 1590_._603_._peg_._2556

3. UDPMurAc(oyl-L-Ala-D-gamma-Glu-L-Lys-D-Ala-D-Ala):undecaprenyl-phosphate phospho-N-acetylmuramoyl-pentapeptide-transferase, EC 2.7.8.13
   Undecaprenylphosphate + UDPMurAc(oyl-L-Ala-D-gamma-Glu-L-Lys-D-Ala-D-Ala) ⇌ UMP + MurAc(oyl-L-Ala-D-gamma-Glu-L-Lys-D-Ala-D-Ala)-diphospho- undecaprenol  (cytosol)
   Genes: 1590_._603_._peg_._990

4. UDP-N-acetylmuramoyl-L-alanyl-gamma-D-glutamyl-meso-2,6-diaminopimeloyl-D-alanyl-D-alanine:undecaprenyl-phosphate phospho-N-acetylmuramoyl-pentapeptide-transferase, EC 2.7.8.13
   Undecaprenylphosphate + UDP-N-acetylmuramoyl-L-alanyl-D-glutamyl-6-carboxy-L-lysyl-D-alanyl- D-alanine ⇌ UMP + Undecaprenyl-diphospho-N-acetylmuramoyl-L-alanyl-D-glutamyl-meso-2-6-diaminopimeloyl-D-alanyl-D-alanine  (cytosol)
   Genes: 1590_._603_._peg_._990

5. UDP-N-acetyl-D-glucosamine:undecaprenyl-diphospho-N-acetylmuramoyl-L-alanyl-gamma-D-glutamyl-meso-2,6-diaminopimeloyl-D-alanyl-D-alanine 4-beta-N-acetylglucosaminlytransferase, EC 2.4.1.227
   UDP-N-acetylglucosamine + Undecaprenyl-diphospho-N-acetylmuramoyl-L-alanyl-D-glutamyl-meso-2-6-diaminopimeloyl-D-alanyl-D-alanine ⇌ UDP + Undecaprenyl-diphospho-N-acetylmuramoyl--N-acetylglucosamine-L-ala-D-glu-meso-2-6-diaminopimeloyl-D-ala-D-ala  (cytosol)
   Genes: 1590_._603_._peg_._988

6. UDP-N-acetyl-D-glucosamine:N-acetyl-alpha-D-muramyl(oyl-L-Ala-gamma-D-Glu-L-Lys-D-Ala-D-Ala)-diphosphoundecaprenol 4-beta-N-acetylglucosaminlytransferase, EC 2.4.1.227
   UDP-N-acetylglucosamine + MurAc(oyl-L-Ala-D-gamma-Glu-L-Lys-D-Ala-D-Ala)-diphospho- undecaprenol ⇌ UDP + Undecaprenyl-diphospho-N-acetylmuramoyl-(N-acetylglucosamine)-L-alanyl-gamma-D-glutamyl-L-lysyl-D-alanyl-D-alanine  (cytosol)
   Genes: 1590_._603_._peg_._988

7. Undecaprenyl-diphospho-N-acetylmuramoyl-(N-acetylglucosamine)-L-alanyl-gamma-D-glutamyl-L-lysyl-D-alanyl-D-alanine:ammonia ligase (ADP-forming), EC 6.3.5.-
   ATP + NH3 + Undecaprenyl-diphospho-N-acetylmuramoyl-(N-acetylglucosamine)-L-alanyl-gamma-D-glutamyl-L-lysyl-D-alanyl-D-alanine → ADP + Phosphate + H+ + Undecaprenyl-diphospho-N-acetylmuramoyl-(N-acetylglucosamine)-L-alanyl-D-isoglutaminyl-L-lysyl-D-alanyl-D-alanine  (cytosol)
   Genes: 1590_._603_._peg_._447 or 1590_._603_._peg_._448

Subsystem: Peptidoglycan biosynthesis